iPfu, Genome-scale metabolic model of Pyrococcus furiosus Strain DSM 3638 (zhanglab/GEM-iPfu): Reactions with no subsystem
Organism: an organism or community that the file does not name
113 reactions and 87 genes.

1. GAM_biomass
   0.01338 Biomass + H2O + ATP -> ADP + Phosphate  (cytosol)
   Note: "GAM calibrated as 74.73 mmol ATP/gCDW. Calculate the coefficient on Biomass in this equation as 1/74.73"

2. nongrowth associated ATP maintenance (NGAM)
   H2O + ATP -> ADP + Phosphate  (cytosol)
   Evidence: PMID 28133437
   Note: "In absence of measurements for the NGAM, it is often assumed to be some fraction of the GAM (for example, 2.5% the GAM reaction in the 2006 M. barkeri model by Feist et al.)."

3. Pyruvate ferredoxin oxidoreductase (POR) (POR_acetaldehyde), EC 1.2.7.1, 1.2.7.11
   Pyruvate (Pyr) -> CO2 + Acetaldehyde  (cytosol)
   Genes: PF0971 and PF0967 and PF0966 and PF0965
   Evidence: PMID 9275170
   Note: "Pfu native POR also catalyzes a CoA-dependent, anaerobic, nonoxidative decarboxylation of pyruvate to acetaldehyde and CO2, as shown in the reference (PMID 9275170). This activity did not require the addition of Fd."

4. ADP:ATP adenylyltransferase (R00126), EC 2.7.7.53
   ATP + ADP -> Phosphate + P1,P4-Bis(5'-adenosyl)tetraphosphate  (cytosol)
   Genes: PF0008

5. UDP-glucose:glycogen 4-alpha-D-glucosyltransferase (R00292_zws), EC 2.4.1.11, 2.4.1.242
   H2O + 4 UDPglucose -> 4 UDP + Amylose(n=4)  (cytosol)
   Genes: PF2044

6. 1,4-alpha-D-Glucan:1,4-alpha-D-glucan 6-alpha-D-(1,4-alpha-D-glucano)-transferase (R02110_zws), EC 2.4.1.18
   2 Amylose(n=4) -> H2O + Starch (n=4)  (cytosol)
   Genes: PF1393

7. Alpha-amylase (R02112_zws), EC 3.2.1.1
   3 H2O + Starch (n=4) -> 4 Maltose  (cytosol)
   Genes: PF0477
   Evidence: PMID 9195939
   Note: "this reaction is simplified by removing the compound dextrin (C00721), from starch to maltose."

8. UDP-N-acetyl-D-glucosamine 2-epimerase (R00420), EC 5.1.3.14
   UDP-N-acetyl-D-glucosamine <-> UDP-N-acetyl-D-mannosamine  (cytosol)
   Genes: PF1630

9. UDP-N-acetyl-alpha-D-mannosamine:NAD+ 6-oxidoreductase (R03317), EC 1.1.1.336
   H2O + 2 NAD + UDP-N-acetyl-D-mannosamine <-> 2 NADH + 2 Proton (H+) + UDP-N-acetyl-D-mannosaminouronate (UDP_ManNAcA)  (cytosol)
   Genes: PF1631

10. glycine synthase (R01221), EC 1.4.4.2, 1.8.1.4, 2.1.2.10
   NAD + L-Glycine (Gly-L) + 5,6,7,8-Tetrahydrofolate (THF) <-> NADH + CO2 + Ammonia + Proton (H+) + 5,10-Methylenetetrahydrofolate (MLTHF)  (cytosol)
   Genes: PF1492 or (PF1999 and PF2000)
   Evidence: PMID 18941301
   Note: "Set this reaction reversible based on PMID 18941301"

11. S-Aminomethyldihydrolipoylprotein:(6S)-tetrahydrofolate aminomethyltransferase (ammonia-forming) (R02300_H), EC 2.1.2.10
   Proton (H+) + Folinic acid <-> H2O + 5,10-Methenyltetrahydrofolate  (cytosol)
   Genes: PF1341

12. phosphoribosylglycinamide formyltransferase (R04326), EC 2.1.2.2
   H2O + 5,10-Methenyltetrahydrofolate + N1-(5-Phospho-D-ribosyl)glycinamide (GAR) -> Proton (H+) + 5,6,7,8-Tetrahydrofolate (THF) + N2-Formyl-N1-(5-phospho-D-ribosyl)glycinamide (FGAR)  (cytosol)
   Genes: PF0430

13. Archaeal ketopantoate reductase (KPR) (R02472_zws), EC 1.1.1.169
   NADH + Proton (H+) + 2-Dehydropantoate (DHPA) <-> NAD + (R)-Pantoate (Pant)  (cytosol)
   Genes: PF1396
   Evidence: PMID 23941541
   Note: "change NADP(H) to NAD(H) based on literature"

14. 5,10-methylenetetrahydrofolate,NADPH:dUMP C-methyltransferase (R06613), EC 2.1.1.148
   NADPH + Proton (H+) + 5,10-Methylenetetrahydrofolate (MLTHF) + dUMP <-> NADP + 5,6,7,8-Tetrahydrofolate (THF) + dTMP  (cytosol)
   Genes: PF0540
   Evidence: PMID 12029065

15. S-aminomethyldihydrolipoylprotein:(6S)-tetrahydrofolate aminomethyltransferase (ammonia-forming) (R04125), EC 2.1.2.10
   5,6,7,8-Tetrahydrofolate (THF) + S-Aminomethyldihydrolipoylprotein <-> Ammonia + 5,10-Methylenetetrahydrofolate (MLTHF) + Dihydrolipoylprotein  (cytosol)
   Genes: PF1341

16. 3-methyl-2-oxobutanoate:ferredoxin oxidoreductase (VOR) (R07160_H), EC 1.2.7.7
   Coenzyme A (CoA) + 2 Oxidized ferredoxin (2[4Fe-4S]) (Fdox) + 2-Oxoisovalerate (OxoIV) <-> CO2 + 2 Proton (H+) + 2 Reduced ferredoxin (2[4Fe-4S]) (Fdred) + Isobutyryl-CoA (ibcoa)  (cytosol)
   Genes: PF0970 and PF0969 and PF0968
   Evidence: PMID 25157082

17. Soluble hydrogenase I (SHI) (R07181), EC 1.12.1.3, 1.12.1.5
   NADP + Hydrogen <-> NADPH + Proton (H+)  (cytosol)
   Genes: PF0891 and PF0892 and PF0893 and PF0894
   Evidence: PMID 26543406, 22557999, 28295726
   Note: "SHI and SHII utilize NADP(H) and NAD(H) as electron carriers, respectively, and while their functions have not been established, it is assumed that they can recycle some of the H2 produced by MBH under the appropriate growth conditions (pmid:26543406). So make SHI and SHII as bi-directional reaction." Closed in the default model.

18. Inosine monophosphate dehydrogenase (IMPDH) (R08240), EC 1.1.1.205
   H2O + NAD + 6-Thioinosine-5'-monophosphate <-> NADH + Proton (H+) + 6-Thioxanthine 5'-monophosphate  (cytosol)
   Genes: PF0285
   Evidence: PMID 8890736

19. 4-methyl-2-oxopentanoate:ferredoxin oxidoreductase (VOR) (R08566_H), EC 1.2.7.7
   Coenzyme A (CoA) + 2 Oxidized ferredoxin (2[4Fe-4S]) (Fdox) + 4-Methyl-2-oxopentanoate <-> CO2 + 2 Proton (H+) + 2 Reduced ferredoxin (2[4Fe-4S]) (Fdred) + Isovaleryl-CoA (IvCoA)  (cytosol)
   Genes: PF0970 and PF0969 and PF0968
   Evidence: PMID 25157082

20. (S)-3-methyl-2-oxopentanoate:ferredoxin oxidoreductase (VOR) (R08567_H), EC 1.2.7.7
   Coenzyme A (CoA) + 2 Oxidized ferredoxin (2[4Fe-4S]) (Fdox) + (S)-3-Methyl-2-oxopentanoate (OxoIC) <-> CO2 + 2 Proton (H+) + 2 Reduced ferredoxin (2[4Fe-4S]) (Fdred) + (S)-2-Methylbutanoyl-CoA (mbcoa)  (cytosol)
   Genes: PF0970 and PF0969 and PF0968
   Evidence: PMID 25157082

21. GTP 3,8-cyclase [(8S)-3,8-cyclo-7,8-dihydroguanosine 5-triphosphate-forming] (R09394_zws), EC 4.1.99.22
   NADH + S-Adenosyl-L-methionine (SAM) + GTP + Proton (H+) <-> NAD + L-Methionine (Met-L) + 5'-Deoxyadenosine + (8S)-3',8-Cyclo-7,8-dihydroguanosine 5'-triphosphate  (cytosol)
   Genes: PF0090

22. dethiobiotin:sulfur sulfurtransferase (R01078_zws), EC 2.8.1.6
   2 S-Adenosyl-L-methionine (SAM) + Hydrogen sulfide + Dethiobiotin <-> 2 L-Methionine (Met-L) + Biotin + 2 5'-Deoxyadenosine  (cytosol)
   Genes: PF0144

23. 5-Methyltetrahydropteroyltri-L-glutamate:L-homocysteine S-methyltransferase (R04405), EC 2.1.1.14
   L-Homocysteine + 5-Methyltetrahydropteroyltri-L-glutamate <-> L-Methionine (Met-L) + Tetrahydropteroyltri-L-glutamate  (cytosol)
   Genes: PF1269

24. Protein-glycine,dihydroflavodoxin:S-adenosyl-L-methionine oxidoreductase (S-adenosyl-L-methionine cleaving) (R04710), EC 1.97.1.4
   S-Adenosyl-L-methionine (SAM) + Dihydroflavodoxin + Protein glycine <-> L-Methionine (Met-L) + 5'-Deoxyadenosine + Flavodoxin semiquinone + Protein glycin-2-yl radical  (cytosol)
   Genes: PF1972 or PF1397

25. 5-methyltetrahydropteroyltri-L-glutamate:L-selenohomocysteine Se-methyltransferase (R09365), EC 2.1.1.13, 2.1.1.14
   5-Methyltetrahydropteroyltri-L-glutamate + Selenohomocysteine <-> Tetrahydropteroyltri-L-glutamate + L-Selenomethionine  (cytosol)
   Genes: PF1269

26. (8S)-3,8-cyclo-7,8-dihydroguanosine 5-triphosphate lyase (cyclic pyranopterin phosphate-forming) (R11372), EC 4.6.1.17
   H2O + (8S)-3',8-Cyclo-7,8-dihydroguanosine 5'-triphosphate <-> Diphosphate + Cyclic pyranopterin phosphate  (cytosol)
   Genes: PF1854

27. thiocarboxylated molybdopterin synthase:cyclic pyranopterin phosphate sulfurtransferase (R09395), EC 2.8.1.12
   2 Thiocarboxy-[sulfur-carrier protein] + Cyclic pyranopterin phosphate <-> Molybdopterin + 2 Sulfur-carrier protein  (cytosol)
   Genes: PF0100

28. ATP:molybdopterin adenylyltransferase (R09726), EC 2.7.7.75
   ATP + Molybdopterin <-> Diphosphate + Adenylated molybdopterin  (cytosol)
   Genes: PF0372

29. adenylyl-molybdopterin:molybdate molybdate transferase (AMP-forming) (R09735), EC 2.10.1.1
   Molybdate + Adenylated molybdopterin <-> H2O + AMP + Molybdoenzyme molybdenum cofactor  (cytosol)
   Genes: PF0542 or PF1783

30. GTP:molybdenum cofactor guanylyltransferase (R11581), EC 2.7.7.77
   GTP + Molybdoenzyme molybdenum cofactor <-> Diphosphate + Guanylyl molybdenum cofactor  (cytosol)
   Genes: PF0618

31. ATP:L-threonyl,bicarbonate adenylyltransferase (R10463), EC 2.7.7.87
   ATP + Proton (H+) + L-Threonine (Thr-L) + Bicarbonate <-> H2O + Diphosphate + L-Threonylcarbamoyladenylate  (cytosol)
   Genes: PF0306

32. L-aspartate semialdehyde sulfurtransferase (AsaST) (RXN_19380)
   2 Proton (H+) + 2 Reduced ferredoxin (2[4Fe-4S]) (Fdred) + Hydrogen sulfide + L-Aspartate 4-semialdehyde -> H2O + 2 Oxidized ferredoxin (2[4Fe-4S]) (Fdox) + L-Homocysteine  (cytosol)
   Genes: PF0321 and PF0205
   Evidence: PMID 25938369, 25315403
   Note: "Constrained to Homocysteine-producing direction to remove loop producing H2S, this change is consistent with its biological function (pmid:25938369)"

33. Pyruvate ferredoxin oxidoreductase (POR) (R01196), EC 1.2.7.1, 1.2.7.11
   Coenzyme A (CoA) + Pyruvate (Pyr) + 2 Oxidized ferredoxin (2[4Fe-4S]) (Fdox) -> CO2 + Acetyl-CoA (AcCoA) + 2 Proton (H+) + 2 Reduced ferredoxin (2[4Fe-4S]) (Fdred)  (cytosol)
   Genes: PF0971 and PF0967 and PF0966 and PF0965
   Evidence: PMID 8380721, 9585549

34. asp_ionization
   L-Aspartic acid (Asp-L) <-> Proton (H+) + L-Aspartate  (cytosol)

35. glu_ionization
   L-Glutamic acid (Glu-L) <-> Proton (H+) + L-Glutamate  (cytosol)

36. none-enzymatic reaction of CO2 to HCO3- (hco3)
   H2O + CO2 <-> Proton (H+) + Bicarbonate  (cytosol)

37. Ionization of NH4+ (nh4)
   Ammonium <-> Ammonia + Proton (H+)  (cytosol)

38. 4-methylthio-2-oxobutanoate:ferredoxin oxidoreductase (VOR) (vor4), EC 1.2.7.7
   Coenzyme A (CoA) + 2 Oxidized ferredoxin (2[4Fe-4S]) (Fdox) + 4-Methylthio-2-oxobutanoic acid <-> CO2 + 2 Proton (H+) + 2 Reduced ferredoxin (2[4Fe-4S]) (Fdred) + 3-(Methylthio)propanoyl-CoA  (cytosol)
   Genes: PF0970 and PF0969 and PF0968
   Evidence: PMID 24163338

39. ATP:carbamate phosphotransferase (R00150), EC 2.7.2.2
   ATP + Bicarbonate + Ammonium <-> H2O + ADP + Carbamoyl phosphate (Cbp)  (cytosol)
   Genes: PF0676
   Note: "revised formula to use bicarbonate, matching KEGG annotation (was previously using CO2)"

40. GTP 7,8-8,9-dihydrolase (diphosphate-forming) (R00425), EC 3.5.4.25
   3 H2O + GTP -> Diphosphate + Formate (For) + 2,5-Diamino-6-(5-phospho-D-ribosylamino)pyrimidin-4(3H)-one  (cytosol)
   Genes: PF0064

41. D-ribulose 5-phosphate formate-lyase (L-3,4-dihydroxybutan-2-one 4-phosphate-forming) (R07281), EC 4.1.99.12
   D-Ribulose 5-phosphate (Ru5P) <-> Formate (For) + L-3,4-Dihydroxybutan-2-one 4-phosphate  (cytosol)
   Genes: PF0064

42. GTP:formate 2-oxidoreductase (R11633), EC 1.1.98.6
   GTP + Formate (For) -> H2O + CO2 + dGTP  (cytosol)
   Genes: PF1971

43. ATP:formate 2-oxidoreductase (R11634), EC 1.1.98.6
   ATP + Formate (For) -> H2O + CO2 + dATP  (cytosol)
   Genes: PF1971

44. UTP:formate 2-oxidoreductase (R11635), EC 1.1.98.6
   Formate (For) + UTP -> H2O + CO2 + dUTP  (cytosol)
   Genes: PF1971

45. CTP:formate 2-oxidoreductase (R11636), EC 1.1.98.6
   Formate (For) + CTP -> H2O + CO2 + dCTP  (cytosol)
   Genes: PF1971

46. dCTP aminohydrolase (R02325), EC 3.5.4.13
   H2O + dCTP -> Ammonia + dUTP  (cytosol)
   Genes: PF1996

47. 5-amino-6-(D-ribitylamino)uracil butanedionetransferase (R04457), EC 2.5.1.78
   5-Amino-6-(1-D-ribitylamino)uracil + L-3,4-Dihydroxybutan-2-one 4-phosphate -> 2 H2O + Phosphate + 6,7-Dimethyl-8-(D-ribityl)lumazine  (cytosol)
   Genes: PF0063

48. 6,7-Dimethyl-8-(1-D-ribityl)lumazine:6,7-dimethyl-8-(1-D-ribityl)lumazine 2,3-butanediyltransferase (R00066), EC 2.5.1.9
   2 6,7-Dimethyl-8-(D-ribityl)lumazine <-> Riboflavin + 5-Amino-6-(1-D-ribitylamino)uracil  (cytosol)
   Genes: PF0062

49. Archaeal GTP-dependent phosphoenolpyruvate carboxykinase (PCK) (R00431), EC 4.1.1.32
   Oxaloacetate (Oaa) + GTP <-> CO2 + GDP + Phosphoenolpyruvate (PEP)  (cytosol)
   Genes: PF0289
   Evidence: PMID 15231795

50. Aspartate racemase (AspR) (R00491), EC 5.1.1.13
   L-Aspartic acid (Asp-L) <-> D-Aspartate  (cytosol)
   Genes: PF1675 or PF0980
   Evidence: PMID 25963389

51. sarcosine:oxygen oxidoreductase (demethylating) (R00610), EC 1.5.3.1
   H2O + O2 + Sarcosine <-> Hydrogen peroxide + L-Glycine (Gly-L) + Formaldehyde (FA)  (cytosol)
   Genes: PF1245

52. glycine:lipoylprotein oxidoreductase (decarboxylating and acceptor-aminomethylating) (R03425), EC 1.4.4.2
   L-Glycine (Gly-L) + Lipoylprotein <-> CO2 + S-Aminomethyldihydrolipoylprotein  (cytosol)
   Genes: PF1999 and PF2000

53. N2-Acetyl-L-ornithine amidohydrolase (R00669), EC 3.5.1.14, 3.5.1.16
   H2O + N2-Acetyl-L-ornithine <-> Acetate + L-Ornithine (Orn)  (cytosol)
   Genes: PF1185

54. N-acetyl-L-citrulline amidohydrolase (R09107), EC 3.5.1.16
   H2O + N-Acetyl-L-citrulline <-> Acetate + L-Citrulline (Clt)  (cytosol)
   Genes: PF1185

55. Non-enzymatic acetate transporter (TP_ace)
   Acetate [cytosol] <-> Acetate [extracellular space]
   Note: "based on the experimental measurement, acetate is one of the potential products during the fermentation."

56. Soluble hydrogenase II (SHII) (R00700), EC 1.12.1.2, 1.12.1.5
   NAD + Hydrogen -> NADH + Proton (H+)  (cytosol)
   Genes: PF1332 and PF1331 and PF1330 and PF1329
   Evidence: PMID 26543406, 22557999, 28295726
   Note: "SHI and SHII utilize NADP(H) and NAD(H) as electron carriers, respectively, and while their functions have not been established, it is assumed that they can recycle some of the H2 produced by MBH under the appropriate growth conditions (pmid:26543406). So make SHI and SHII as bi-directional reaction."

57. (R)-Methylmalonyl-CoA CoA-carbonylmutase (R00833), EC 5.4.99.2
   (R)-Methylmalonyl-CoA (RMmCoA) <-> Succinyl-CoA (SucCoA)  (cytosol)
   Genes: PF1477 and PF1946

58. ATP:glycerol 3-phosphotransferase (R00847), EC 2.7.1.30
   ATP + Glycerol -> ADP + sn-Glycerol 3-phosphate  (cytosol)
   Genes: PF2004

59. sn-Glycerol-3-phosphate:(acceptor) 2-oxidoreductase (R00848), EC 1.1.5.3
   Flavin adenine dinucleotide oxidized (FAD) + sn-Glycerol 3-phosphate <-> Dihydroxyacetone phosphate (DHAP) + Flavin adenine dinucleotide reduced (FADH2)  (cytosol)
   Genes: PF2005

60. UMP:diphosphate phospho-alpha-D-ribosyltransferase (R00966), EC 2.4.2.9
   Diphosphate + UMP <-> Uracil + 5-Phospho-alpha-D-ribose 1-diphosphate (PRPP)  (cytosol)
   Genes: PF1241

61. Non-enzymatic uracil transporter (TP_uracil)
   Uracil [cytosol] <-> Uracil [extracellular space]
   Evidence: PMID 21317259
   Note: "based on the experimental measurement, when added uracil into the medium Pfu can use it"

62. 1-(5-Phosphoribosyl)-5-amino-4-imidazolecarboxamide:pyrophosphate phosphoribosyltransferase (R04378), EC 2.4.2.7
   Diphosphate + 5-Amino-1-(5-Phospho-D-ribosyl)imidazole-4-carboxamide <-> 5-Phospho-alpha-D-ribose 1-diphosphate (PRPP) + 5-Amino-4-imidazolecarboxyamide  (cytosol)
   Genes: PF1735

63. 1-aminocyclopropane-1-carboxylate aminohydrolase (isomerizing) (R00997), EC 3.5.99.7
   H2O + 1-Aminocyclopropane-1-carboxylate <-> Ammonia + 2-Oxobutanoate  (cytosol)
   Genes: PF0010

64. Maleate cis-trans-isomerase (R01087), EC 5.2.1.1
   Maleic acid <-> Fumarate  (cytosol)
   Genes: PF1344

65. APS:ATP adenylyltransferase (R01618), EC 2.7.7.53
   ATP + Adenosine 5'-phosphosulfate -> Sulfate + P1,P4-Bis(5'-adenosyl)tetraphosphate  (cytosol)
   Genes: PF0008

66. ATP:L-homoserine O-phosphotransferase (R01771), EC 2.7.1.39
   ATP + L-Homoserine -> ADP + O-Phospho-L-homoserine  (cytosol)
   Genes: PF1054

67. O-phospho-L-homoserine phosphate-lyase (R01466), EC 4.2.3.1
   H2O + O-Phospho-L-homoserine -> Phosphate + L-Threonine (Thr-L)  (cytosol)
   Genes: PF1639 or PF1180

68. 2-Deoxyadenosine 5-diphosphate:oxidized-thioredoxin 2-oxidoreductase (R02017), EC 1.17.4.1
   ADP + Reduced thioredoxin -> H2O + dADP + Oxidized thioredoxin  (cytosol)
   Genes: PF0440

69. 2-Deoxyuridine 5-diphosphate:oxidized-thioredoxin 2-oxidoreductase (R02018), EC 1.17.4.1
   UDP + Reduced thioredoxin -> H2O + Oxidized thioredoxin + dUDP  (cytosol)
   Genes: PF0440

70. 2-Deoxyguanosine 5-diphosphate:oxidized-thioredoxin 2-oxidoreductase (R02019), EC 1.17.4.1
   GDP + Reduced thioredoxin -> H2O + Oxidized thioredoxin + dGDP  (cytosol)
   Genes: PF0440

71. 2-Deoxycytidine diphosphate:oxidized-thioredoxin 2-oxidoreductase (R02024), EC 1.17.4.1
   CDP + Reduced thioredoxin -> H2O + Oxidized thioredoxin + dCDP  (cytosol)
   Genes: PF0440

72. ADP-glucose:1,4-alpha-D-glucan 4-alpha-D-glucosyltransferase (R02421_zws), EC 2.4.1.21, 2.4.1.242
   H2O + 4 ADP-glucose -> 4 ADP + Amylose(n=4)  (cytosol)
   Genes: PF2044
   Note: "amylose here n=4"

73. Methylmalonyl-CoA epimerase (R02765), EC 5.1.99.1
   (R)-Methylmalonyl-CoA (RMmCoA) <-> (S)-Methylmalonyl-CoA (SMmCoA)  (cytosol)
   Genes: PF1948

74. 4-nitrophenyl phosphate phosphohydrolase (R03024), EC 3.1.3.1, 3.1.3.2, 3.1.3.41
   H2O + 4-Nitrophenyl phosphate <-> Phosphate + 4-Nitrophenol  (cytosol)
   Genes: PF0432

75. 2-amino-4-hydroxy-6-hydroxymethyl-7,8-dihydropteridine:4-aminobenzoate 2-amino-4-hydroxydihydropteridine-6-methenyltransferase (R03066), EC 2.5.1.15
   4-Aminobenzoate (4ABZ) + 6-Hydroxymethyl-7,8-dihydropterin (6-HMD) -> H2O + 7,8-Dihydropteroate (DHP)  (cytosol)
   Genes: PF1296

76. 2-amino-4-hydroxy-6-hydroxymethyl-7,8-dihydropteridine-diphosphate:4-aminobenzoate 2-amino-4-hydroxydihydropteridine-6-methenyltransferase (R03067), EC 2.5.1.15
   4-Aminobenzoate (4ABZ) + 6-Hydroxymethyl-7,8-dihydropterin diphosphate (6-HMDP) -> Diphosphate + 7,8-Dihydropteroate (DHP)  (cytosol)
   Genes: PF1296

77. 5-Amino-2-oxopentanoate:2-oxoglutarate aminotransferase (R03243), EC 2.6.1.9
   2-Oxoglutarate (Akg) + L-Histidinol phosphate <-> L-Glutamic acid (Glu-L) + 3-(Imidazol-4-yl)-2-oxopropyl phosphate  (cytosol)
   Genes: PF0293 or PF1665

78. Glu-tRNA(Gln):L-glutamine amido-ligase(ADP-forming) (R03905), EC 6.3.5.7
   ADP + Phosphate + L-Glutamic acid (Glu-L) + Glutaminyl-tRNA <-> H2O + ATP + L-Glutamine (Gln-L) + L-glutaminyl-tRNA(gln)  (cytosol)
   Genes: PF1462 and PF1461

79. alpha-D-Hexose 1-phosphate 1,6-phosphomutase (R03319), EC 5.4.2.2
   alpha-D-Hexose 1-phosphate <-> alpha-D-Hexose 6-phosphate  (cytosol)
   Genes: PF0588

80. L-Asparagine:tRNA(Asn) ligase (AMP-forming) (R03648), EC 6.1.1.22
   ATP + L-Asparagine (Asn-L) + tRNA(Asn) <-> Diphosphate + AMP + L-Asparaginyl-tRNA(Asn)  (cytosol)
   Genes: PF0155

81. L-Tryptophan -tRNA(Trp) ligase (AMP-forming) (R03664), EC 6.1.1.2
   ATP + L-Tryptophan (Trp-L) + tRNA(Trp) <-> Diphosphate + AMP + L-Tryptophanyl-tRNA(Trp)  (cytosol)
   Genes: PF0241

82. S-Adenosyl-L-methionine:protein-L-isoaspartate O-methyltransferase (R04190), EC 2.1.1.77
   S-Adenosyl-L-methionine (SAM) + Protein L-isoaspartate <-> S-Adenosyl-L-homocysteine + Protein L-isoaspartate methyl ester  (cytosol)
   Genes: PF1922

83. S-adenosyl-L-methionine:[protein]-L-glutamine (N5-glutamine)-methyltransferase (R10806), EC 2.1.1.297, 2.1.1.298
   S-Adenosyl-L-methionine (SAM) + Protein glutamine <-> S-Adenosyl-L-homocysteine + Protein N5-methyl-L-glutamine  (cytosol)
   Genes: PF1673

84. 10-Formyltetrahydrofolate:5-phosphoribosylglycinamide formyltransferase (R04325), EC 2.1.2.2
   10-Formyltetrahydrofolate + N1-(5-Phospho-D-ribosyl)glycinamide (GAR) -> 5,6,7,8-Tetrahydrofolate (THF) + N2-Formyl-N1-(5-phospho-D-ribosyl)glycinamide (FGAR)  (cytosol)
   Genes: PF0430

85. GTP:adenosylcobinamide-phosphate guanylyltransferase (R05222), EC 2.7.7.62
   GTP + Adenosyl cobinamide phosphate <-> Diphosphate + Adenosine-GDP-cobinamide  (cytosol)
   Genes: PF0300

86. Cystein kinase (CysK) (R07274)
   Hydrogen sulfide + O-Phospho-L-serine (Pser) -> Phosphate + L-Cysteine (Cys-L)  (cytosol)
   Genes: PF1858
   Evidence: PMID 27857065

87. ADP-glucose:D-glucose 1-alpha-D-glucosyltransferase, Trehalose synthase (TreT) (R08946), EC 2.4.1.245
   D-Glucose + ADP-glucose -> ADP + alpha,alpha-Trehalose  (cytosol)
   Genes: PF1742
   Evidence: PMID 15364950, 15737605

88. ATP:3-dephospho-CoA 5-triphospho-alpha-D-ribosyltransferase (R09675), EC 2.4.2.52
   ATP + Dephospho-CoA <-> Adenine + 2'-(5-Triphosphoribosyl)-3'-dephospho-CoA  (cytosol)
   Genes: PF1721

89. 6-carboxy-5,6,7,8-tetrahydropterin ammonia-lyase (R10002), EC 4.3.99.3
   6-Carboxy-5,6,7,8-tetrahydropterin <-> Ammonia + 7-Carboxy-7-carbaguanine  (cytosol)
   Genes: PF1277

90. 7-carboxy-7-carbaguanine:ammonia ligase (ADP-forming) (R09978), EC 6.3.4.20
   ATP + Ammonia + 7-Carboxy-7-carbaguanine <-> H2O + ADP + Phosphate + 7-Cyano-7-carbaguanine  (cytosol)
   Genes: PF0048

91. (7,8-dihydropterin-6-yl)methyl diphosphate:4-(beta-D-ribofuranosyl)aniline 5-phosphate 6-hydroxymethyl-7,8-dihydropterintransferase (R10339), EC 2.5.1.105
   6-Hydroxymethyl-7,8-dihydropterin diphosphate (6-HMDP) + 4-(B-D-ribofuranosyl)aminobenzene 5'-phosphate <-> Diphosphate + N-[(7,8-Dihydropterin-6-yl)methyl]-4-(beta-D-ribofuranosyl)aniline 5'-phosphate  (cytosol)
   Genes: PF2022

92. S-adenosyl-L-methionine:L-histidine-[translation elongation factor 2] 2-[(3S)-3-amino-3-carboxypropyl]transferase (R10455), EC 2.5.1.108
   S-Adenosyl-L-methionine (SAM) + L-Histidine-[translation elongation factor 2] <-> 5-Methylthioadenosine + 2-(3-Carboxy-3-aminopropyl)-L-histidine  (cytosol)
   Genes: PF1063

93. dimethylallyl-phosphate:FMNH2 prenyltransferase (R11225), EC 2.5.1.129
   Reduced FMN (FMNH2) + Dimethylallyl phosphate <-> Phosphate + Prenylated FMNH2  (cytosol)
   Genes: PF0865

94. UDP-D-glucose:D-glucose 1-alpha-D-glucosyltransferase, Trehalose synthase (TreT) (R11306), EC 2.4.1.245
   UDPglucose + D-Glucose -> UDP + alpha,alpha-Trehalose  (cytosol)
   Genes: PF1742
   Evidence: PMID 15364950, 15737605

95. Indole-3-acetate diffusion (TP_C00954)
   Indole-3-acetate [cytosol] -> Indole-3-acetate [extracellular space]
   Evidence: PMID 24423883

96. Non-enzymatic 2-Propanol diffusion (TP_C01845)
   2-Propanol [cytosol] <-> 2-Propanol [extracellular space]
   Note: "2-Propanol is a predicted off product based on the presence of production pathway."

97. Isobutyrate/2-Methylpropanoate diffusion (TP_C02632)
   2-Methylpropanoate [cytosol] -> 2-Methylpropanoate [extracellular space]
   Evidence: PMID 24423883

98. 2,3-Butanediol diffusion (TP_C03044)
   2,3-Butanediol [cytosol] -> 2,3-Butanediol [extracellular space]
   Evidence: PMID 16463078, 16391048

99. Phenylacetic acid diffusion (TP_C07086)
   Phenylacetic acid [cytosol] -> Phenylacetic acid [extracellular space]
   Evidence: PMID 24423883

100. Non-enzymatic CO2 transporter (TP_CO2)
   CO2 [cytosol] <-> CO2 [extracellular space]
   Note: "based on the experimental measurement, CO2 is one of the potential products during the fermentation."

101. Non-enzymatic ethanol transporter (TP_ETOH)
   Ethanol [cytosol] -> Ethanol [extracellular space]
   Note: "based on the experimental measurement, ethanol is one of the potential products during the fermentation."

102. Non-enzymatic H2 transporter (TP_H2)
   Hydrogen [cytosol] <-> Hydrogen [extracellular space]
   Evidence: PMID 21965560, 22557999
   Note: "based on the experimental measurement"

103. Non-enzymatic H2O transporter (TP_H2O)
   H2O [cytosol] <-> H2O [extracellular space]

104. Non-enzymatic H2S transporter (TP_H2S)
   Hydrogen sulfide [cytosol] <-> Hydrogen sulfide [extracellular space]
   Evidence: PMID 21965560, 22557999
   Note: "based on the experimental measurement"

105. Non-enzymatic NH3 transporter (TP_NH3)
   Ammonia [cytosol] <-> Ammonia [extracellular space]

106. Non-enzymatic NH4 transporter (TP_NH4)
   Ammonium [cytosol] <-> Ammonium [extracellular space]

107. acetoin diffusion (TP_acetoin)
   Acetoin [cytosol] -> Acetoin [extracellular space]
   Evidence: PMID 26721637

108. Non-enzymatic Isoamyl Alcohol diffusion (TP_iaa)
   Isoamyl alcohol [cytosol] <-> Isoamyl alcohol [extracellular space]
   Note: "based on the experimental measurement, iaa is one of the potential products of Pfu."

109. succinate diffusion (TP_suc)
   Succinate [cytosol] -> Succinate [extracellular space]
   Note: "Added succinate diffusion reaction because WT Pfu model is able to produce succinate via forward TCA cycle."

110. 1X salt solution, Adams 2001 (salt_convert)
   Salt solution -> 180.99 H2O + 14.2002 Sulfate + 0.952286 Calcium + 4.42648 potassium + 27.4809 Magnesium + 516.667 Chloride + 479.101 Sodium + 4.67364 Ammonium  (extracellular space)

111. 1X trace minerals formulation, Adams 2001 (trace_mineral_convert)
   Trace minerals solution -> 0.004388 H2O + 0.000367 Zinc + 0.000252 Sulfate + 0.000176 Copper + 0.00021 Cobalt ion + 0.000252 potassium + 0.039422 Chloride + 0.000255 Ammonium + 0.000255 Molybdate + 0.000809 Boric acid + 0.01233 Ferric ion, (Fe3+) + 0.00021 Nickel(2+) + 0.000253 Manganese (2+)  (extracellular space)
   Note: "Aluminum is missing because it is not in the model"

112. 1X vitamin solution, Lipscomb 2011 (vitamin_convert)
   Vitamin solution -> 8.2e-05 Biotin + 0.000409 Nicotinamide + 0.000133 Riboflavin + 0.000296 Pyridoxine + 0.000188 Thiamine + 4.5e-05 Folate + 0.000365 4-Aminobenzoate (4ABZ) + 0.000228 Pantothenate + 3.7e-05 Vitamin B12 + 0.000242 (R)-Lipoate  (extracellular space)

113. 1g/L yeast extract formulation (Difco) (yeast_extract_convert)
   Yeast extract -> 0.275524 Phosphate + 0.462179 L-Glutamic acid (Glu-L) + 0.17318 L-Glycine (Gly-L) + 0.538762 L-Alanine (Ala-L) + 0.150492 L-Lysine (lys-L) + 0.127721 L-Aspartic acid (Asp-L) + 0.103998 Sulfate + 0.086107 L-Arginine (Arg-L) + 0.020528 L-Glutamine (Gln-L) + 0.152247 L-Serine (Ser-L) + 0.046913 L-Methionine (Met-L) + 0.004766 Calcium + 0.024483 L-Tryptophan (Trp-L) + 0.127127 L-Phenylalanine (Phe-L) + 0.027596 L-Tyrosine (Tyr-L) + 0.016507 L-Cysteine (Cys-L) + 0.213459 L-Leucine (Leu-L) + 0.038671 L-Histidine (His-L) + 0.078172 L-Proline (Pro-L) + 0.090828 L-Asparagine (Asn-L) + 0.204872 L-Valine (Val-L) + 0.109134 L-Threonine (Thr-L) + 1.51516 potassium + 0.022958 Magnesium + 0.137223 L-Isoleucine (Ile-L) + 0.036668 Chloride + 0.054111 Sodium + 0.001037 Ferrous ion (2+)  (extracellular space)